Steroid biosynthesis in Liquorilactobacillus mali KCTC 3596 = DSM 20444
Subsystem of Lactobacillus mali KCTC 3596 = DSM 20444 (Tjmoutinho/Lactobacillus), a genome-scale metabolic model of Liquorilactobacillus mali KCTC 3596 = DSM 20444. It holds 4 reactions and 1 gene.
The model file names no subsystems; reactions are grouped by the subsystem or pathway that their identifiers have in BiGG, VMH, KEGG or MetaCyc, so a group may be only a fragment of its pathway.

1. rxn07312, EC 2.1.1.41
   S-Adenosyl-L-methionine + Cycloartenol ⇌ S-Adenosyl-homocysteine + H+ + 24-Methylenecycloartanol  (cytosol)
   Genes: 1046596_._4_._peg_._681

2. S-Adenosyl-L-methionine:zymosterol C-methyltransferase, EC 2.1.1.41
   S-Adenosyl-L-methionine + Zymosterol ⇌ S-Adenosyl-homocysteine + H+ + Fecosterol  (cytosol)
   Genes: 1046596_._4_._peg_._681

3. (S)-2,3-Epoxysqualene mutase (cyclizing, lanosterol-forming), EC 5.4.99.7
   Lanosterol → Squalene 2,3-oxide  (cytosol)

4. squalene,NADPH:oxygen oxidoreductase (2,3-epoxidizing), EC 1.14.13.132, 1.14.99.7
   H2O + NADP + Squalene 2,3-oxide → NADPH + O2 + H+ + Supraene  (cytosol)